# Mannose Metabolism (SMP0406245)

Organism: Oxalobacter formigenes OXCC13
Category: Metabolite Pathway / Metabolic
Propagated by homology from SMP0000842

## Summary
Escherichia coli can utilize D-mannose for its sole carbon and energy source. Alpha-D-mannose is introduced into the cytoplasm through a mannose PTS permease. A phosphotransferase system (PTS) takes up mannose producing D-mannose-6-phosphate which is then converted to D-fructose-6-phosphate via an isomerase. D-fructose-6-phosphate is an intermediate of glycolysis and can enter the pathways of metabolism. The first two enzymes in the pathway catalyze isomerizations that interconvert phosphorylated aldohexoses (β-D-glucose-6-phosphate, D-mannose-6-phosphate) and phosphorylated ketohexoses (D-fructose-6-phosphate). The reaction catalyzed by mannose-6-phosphate isomerase that produces D-mannose-6-phosphate is the first committed step in the biosynthesis of the activated mannose donor GDP-α-D-mannose. D-mannose-6-phosphate is then converted to GDP-D-mannose by the interaction of phosphomannomutase and mannose-1-phosphate guanylyltransferase. GDP-D-mannose produces GDP-L-fucose beginning with the dehydration to GDP-4-dehydro-6-deoxy-D-mannose. GDP-fucose is synthesized by a two step epimerase and reductase of GDP-4-dehydro-6-deoxy-D-mannose. L-fucose then enters the colanic acid building blocks biosynthesis pathway.